Folate biosynthesis in Pseudomonas aeruginosa (strain UCBPP-PA14)
Subsystem of Path2Models BMID000000140247, a genome-scale metabolic model of Pseudomonas aeruginosa (strain UCBPP-PA14). It holds 29 reactions and 34 genes.
The model assigns no subsystems; reactions are grouped by the KEGG pathway of their KEGG reaction, so a group may be only a fragment of its pathway. Arrows are two-way because the pipeline did not curate directions.

1. dihydrofolate:NAD+ oxidoreductase, EC 1.5.1.3
   H(+) + NADH(2-) + folate ⇌ dihydrofolate(2-) + NAD(+)  (intracellular)
   Genes: PA14_04580

2. 5,6,7,8-tetrahydrofolate:NAD+ oxidoreductase, EC 1.5.1.3
   H(+) + NADH(2-) + dihydrofolate(2-) ⇌ (6S)-5,6,7,8-tetrahydrofolate + NAD(+)  (intracellular)
   Genes: PA14_04580 or PA14_19640

3. 5,6,7,8-tetrahydrofolate:NAD+ oxidoreductase, EC 1.5.1.3
   2 H(+) + 2 NADH(2-) + folate ⇌ (6S)-5,6,7,8-tetrahydrofolate + 2 NAD(+)  (intracellular)
   Genes: PA14_04580

4. 5,6,7,8-tetrahydrofolate:NADP+ oxidoreductase, EC 1.5.1.3
   H(+) + dihydrofolate(2-) + NADPH ⇌ NADP(+) + (6S)-5,6,7,8-tetrahydrofolate  (intracellular)
   Genes: PA14_04580 or PA14_19640 or MetaCyc_GI5K_367_MONOMER

5. dihydrofolate:NADP+ oxidoreductase, EC 1.5.1.3
   H(+) + NADPH + folate ⇌ dihydrofolate(2-) + NADP(+)  (intracellular)
   Genes: PA14_04580

6. 7,8-dihydropteroate:L-glutamate ligase (ADP-forming), EC 6.3.2.12, 6.3.2.17
   H(+) + dihydrofolate(2-) + ADP + phosphate ⇌ ATP + L-glutamate + 7,8-dihydropteroate  (intracellular)
   Genes: PA14_23880 or MetaCyc_GI5K_1932_MONOMER

7. 2-amino-4-hydroxy-6-hydroxymethyl-7,8-dihydropteridine-diphosphate:4-aminobenzoate 2-amino-4-hydroxydihydropteridine-6-methenyltransferase, EC 2.5.1.15
   2-Amino-4-hydroxy-6-hydroxymethyl-7,8-dihydropteridine diphosphate + 4-aminobenzoate ⇌ diphosphate(3-) + 7,8-dihydropteroate  (intracellular)
   Genes: PA14_62850 or MetaCyc_GI5K_5132_MONOMER

8. 2-amino-4-hydroxy-6-hydroxymethyl-7,8-dihydropteridine:4-aminobenzoate 2-amino-4-hydroxydihydropteridine-6-methenyltransferase, EC 2.5.1.15
   H2O + 7,8-dihydropteroate ⇌ 4-aminobenzoate + 2-amino-6-(hydroxymethyl)-7,8-dihydropteridin-4-ol  (intracellular)
   Genes: PA14_62850

9. ATP:2-amino-4-hydroxy-6-hydroxymethyl-7,8-dihydropteridine 6'-pyrophosphotransferase, EC 2.7.6.3
   H(+) + 2-Amino-4-hydroxy-6-hydroxymethyl-7,8-dihydropteridine diphosphate + AMP ⇌ ATP + 2-amino-6-(hydroxymethyl)-7,8-dihydropteridin-4-ol  (intracellular)
   Genes: PA14_07600 or PA14_62570 or MetaCyc_GI5K_604_MONOMER or MetaCyc_GI5K_5108_MONOMER

10. 2-amino-4-hydroxy-6-(D-erythro-1,2,3-trihydroxypropyl)-7,8-dihydropteridine glycolaldehyde-lyase, EC 4.1.2.25
   7,8-dihydroneopterin ⇌ glycolaldehyde + 2-amino-6-(hydroxymethyl)-7,8-dihydropteridin-4-ol  (intracellular)
   Genes: PA14_07590 or MetaCyc_GI5K_603_MONOMER

11. 4-amino-4-deoxychorismate pyruvate-lyase, EC 4.1.3.38
   H(+) + pyruvate + 4-aminobenzoate ⇌ 4-amino-4-deoxychorismate(1-)  (intracellular)
   Genes: PA14_25710 or MetaCyc_GI5K_2083_MONOMER

12. chorismate:L-glutamine aminotransferase, EC 2.6.1.85
   chorismate(2-) + L-glutamine zwitterion ⇌ 4-amino-4-deoxychorismate(1-) + L-glutamate  (intracellular)
   Genes: PA14_41820 or MetaCyc_GI5K_312_MONOMER or MetaCyc_GI5K_549_MONOMER or MetaCyc_GI5K_3377_MONOMER

13. Tetrahydrofolyl-[Glu](n):L-glutamate gamma-ligase (ADP-forming), EC 6.3.2.17
   Tetrahydrofolyl-[Glu](n) + ATP + L-glutamate ⇌ Tetrahydrofolyl-[Glu](n) + ADP + phosphate  (intracellular)
   Genes: PA14_23880

14. Tetrahydrofolate:L-glutamate gamma-ligase (ADP-forming), EC 6.3.2.17
   ATP + (6S)-5,6,7,8-tetrahydrofolate + L-glutamate ⇌ a tetrahydrofolate-glutamate + ADP + phosphate  (intracellular)
   Genes: PA14_23880

15. GTP 8,9-lyase (cyclic pyranopterin monophosphate-forming), EC 4.1.99.18
   H2O + GTP ⇌ diphosphate(3-) + cyclic pyranopterin monophosphate hydrate  (intracellular)
   Genes: PA14_13230 or PA14_13850 or PA14_44970

16. R09395
   cyclic pyranopterin monophosphate hydrate + 2 a sulfur acceptor ⇌ Molybdopterin  (intracellular)
   Genes: PA14_13240 or PA14_13250

17. R04638, EC 3.6.1.-, 3.6.1.n4
   H2O + 7,8-dihydroneopterin 3'-triphosphate(4-) ⇌ H(+) + diphosphate(3-) + 7,8-dihydroneopterin 3'-phosphate(2-)  (intracellular)

18. R04621, EC 3.6.1.-
   phosphate + 7,8-dihydroneopterin ⇌ 7,8-dihydroneopterin 3'-phosphate(2-) + H2O  (intracellular)

19. 5,6,7,8-tetrahydrofolate:NADP+ oxidoreductase, EC 1.5.1.3
   2 H(+) + 2 NADPH + folate ⇌ 2 NADP(+) + (6S)-5,6,7,8-tetrahydrofolate  (intracellular)
   Genes: PA14_04580

20. 7-aminomethyl-7-carbaguanine:NADP+ oxidoreductase, EC 1.7.1.13
   3 H(+) + 7-cyano-7-deazaguanine + 2 NADPH ⇌ 7-ammoniomethyl-7-deazaguanine + 2 NADP(+)  (intracellular)
   Genes: PA14_27850 or MetaCyc_GI5K_2251_MONOMER

21. GTP 8,9-hydrolase, EC 3.5.4.16
   H(+) + H2O + GTP ⇌ Formamidopyrimidine nucleoside triphosphate  (intracellular)
   Genes: PA14_19630 or PA14_42850

22. formamidopyrimidine nucleoside triphosphate amidohydrolase, EC 3.5.4.16
   H2O + Formamidopyrimidine nucleoside triphosphate ⇌ 2 H(+) + formate + triaminopyrimidine triphosphate  (intracellular)
   Genes: PA14_19630 or PA14_42850

23. 2,5-Diaminopyrimidine nucleoside triphosphate mutase, EC 3.5.4.16
   H(+) + triaminopyrimidine triphosphate ⇌ 2,5-Diamino-6-(5'-triphosphoryl-3',4'-trihydroxy-2'-oxopentyl)- amino-4-oxopyrimidine  (intracellular)
   Genes: PA14_19630 or PA14_42850

24. 2-Amino-4-hydroxy-6-(erythro-1,2,3-trihydroxypropyl) dihydropteridine triphosphate hydrolase, EC 3.5.4.16
   H(+) + H2O + 7,8-dihydroneopterin 3'-triphosphate(4-) ⇌ 2,5-Diamino-6-(5'-triphosphoryl-3',4'-trihydroxy-2'-oxopentyl)- amino-4-oxopyrimidine  (intracellular)
   Genes: PA14_19630 or PA14_42850

25. 7-carboxy-7-carbaguanine:ammonia ligase (ADP-forming), EC 6.3.4.20
   H(+) + H2O + 7-cyano-7-deazaguanine + ADP + phosphate ⇌ NH4(+) + ATP + 7-carboxy-7-deazaguanine  (intracellular)
   Genes: PA14_51670

26. 6-carboxy-5,6,7,8-tetrahydropterin ammonia-lyase, EC 4.3.99.3
   H(+) + 6-carboxy-5,6,7,8-tetrahydropterin ⇌ NH4(+) + 7-carboxy-7-deazaguanine  (intracellular)
   Genes: PA14_51680

27. 2-Amino-4-hydroxy-6-(erythro-1,2,3-trihydroxypropyl) dihydropteridine triphosphate phosphohydrolase (alkaline optimum), EC 3.1.3.1
   3 H2O + 7,8-dihydroneopterin 3'-triphosphate(4-) ⇌ 2 H(+) + 3 phosphate + 7,8-dihydroneopterin  (intracellular)
   Genes: PA14_13330 or PA14_21410

28. 2-amino-4-hydroxy-6-(erythro-1,2,3-trihydroxypropyl) dihydropteridine triphosphate lyase, EC 4.2.3.12
   H(+) + triphosphate(4-) + 6-pyruvoyl-5,6,7,8-tetrahydropterin ⇌ H(+) + 7,8-dihydroneopterin 3'-triphosphate(4-)  (intracellular)
   Genes: PA14_29600 or MetaCyc_GI5K_2409_MONOMER

29. 7,8-dihydroneopterin 3'-triphosphate acetaldehyde-lyase (6-carboxy-5,6,7,8-tetrahydropterin and triphosphate-forming), EC 4.1.2.50
   H(+) + H2O + 7,8-dihydroneopterin 3'-triphosphate(4-) ⇌ 2 H(+) + 6-carboxy-5,6,7,8-tetrahydropterin + triphosphate(4-) + acetaldehyde  (intracellular)
   Genes: PA14_29600

Genes: PA14_04580, PA14_19640, MetaCyc_GI5K_367_MONOMER, PA14_41820, MetaCyc_GI5K_312_MONOMER, MetaCyc_GI5K_549_MONOMER, MetaCyc_GI5K_3377_MONOMER, PA14_25710, MetaCyc_GI5K_2083_MONOMER, PA14_23880, MetaCyc_GI5K_1932_MONOMER, PA14_62850, MetaCyc_GI5K_5132_MONOMER, PA14_07600, PA14_62570, MetaCyc_GI5K_604_MONOMER, MetaCyc_GI5K_5108_MONOMER, PA14_07590, MetaCyc_GI5K_603_MONOMER, PA14_19630, PA14_42850, PA14_13330, PA14_21410, PA14_29600, MetaCyc_GI5K_2409_MONOMER, PA14_13230, PA14_13850, PA14_44970, PA14_13240, PA14_13250, PA14_51680, PA14_51670, PA14_27850, MetaCyc_GI5K_2251_MONOMER